Microbial metabolism in diverse environments - Porphyrobacter sp. YT40 (part 1 of 2)
KEGG pathway pot01120
Organism: Porphyrobacter sp. YT40 (Prokaryotes > Bacteria > Alphaproteobacteria > Porphyrobacter)
Derived from the reference map by orthology, which does not show that the pathway is active here.
Class: Pathway map

Pentose phosphate pathway, non-oxidative phase, fructose-6P => ribose-5P (module M00007, complete in this genome)
Step 1: D-Fructose 6-phosphate + D-Glyceraldehyde 3-phosphate <=> D-Erythrose 4-phosphate + D-Xylulose 5-phosphate (R01067, EC 2.2.1.1). Catalysed by transketolase: tkt (E2E27_12865).
Step 2: D-Erythrose 4-phosphate + D-Fructose 6-phosphate <=> Sedoheptulose 7-phosphate + D-Glyceraldehyde 3-phosphate. Sedoheptulose 7-phosphate + D-Glyceraldehyde 3-phosphate <=> D-Erythrose 4-phosphate + D-Fructose 6-phosphate (R08575, EC 2.2.1.2). Catalysed by transaldolase: fsa (E2E27_08880).
Step 3: Sedoheptulose 7-phosphate + D-Glyceraldehyde 3-phosphate <=> D-Ribose 5-phosphate + D-Xylulose 5-phosphate (R01641, EC 2.2.1.1). Catalysed by transketolase: tkt.
Step 4: D-Xylulose 5-phosphate <=> D-Ribulose 5-phosphate. D-Ribulose 5-phosphate <=> D-Xylulose 5-phosphate (R01529, EC 5.1.3.1). Catalysed by ribulose-phosphate 3-epimerase: E2E27_02765.
Step 5: D-Ribulose 5-phosphate <=> D-Ribose 5-phosphate. D-Ribose 5-phosphate <=> D-Ribulose 5-phosphate (R01056, EC 5.3.1.6). Catalysed by ribose 5-phosphate isomerase B: rpiB (E2E27_12350).

Entner-Doudoroff pathway, glucose-6P => glyceraldehyde-3P + pyruvate (module M00008, complete in this genome)
Step 1: beta-D-Glucose 6-phosphate <=> D-Glucono-1,5-lactone 6-phosphate. beta-D-Glucose 6-phosphate + NADP+ <=> D-Glucono-1,5-lactone 6-phosphate + NADPH + H+ (R02736, EC 1.1.1.363, 1.1.1.49). Catalysed by glucose-6-phosphate 1-dehydrogenase: zwf (E2E27_16155).
Step 2: D-Glucono-1,5-lactone 6-phosphate <=> 6-Phospho-D-gluconate. D-Glucono-1,5-lactone 6-phosphate + H2O <=> 6-Phospho-D-gluconate (R02035, EC 3.1.1.31). Catalysed by 6-phosphogluconolactonase: E2E27_17145.
Step 3: 6-Phospho-D-gluconate <=> 2-Dehydro-3-deoxy-6-phospho-D-gluconate. 6-Phospho-D-gluconate <=> 2-Dehydro-3-deoxy-6-phospho-D-gluconate + H2O (R02036, EC 4.2.1.12). Catalysed by phosphogluconate dehydratase: E2E27_16160.
Step 4: 2-Dehydro-3-deoxy-6-phospho-D-gluconate <=> D-Glyceraldehyde 3-phosphate + Pyruvate (R05605, EC 4.1.2.14). Catalysed by 2-dehydro-3-deoxyphosphogluconate aldolase / (4S)-4-hydroxy-2-oxoglutarate aldolase: eda (E2E27_16165).

CAM (Crassulacean acid metabolism), dark (module M00168, complete in this genome)
Step 1: Phosphoenolpyruvate + CO2 <=> Oxaloacetate. Orthophosphate + Oxaloacetate <=> H2O + Phosphoenolpyruvate + CO2 (R00345, EC 4.1.1.31). Catalysed by phosphoenolpyruvate carboxylase: E2E27_16140.
Step 2: Oxaloacetate <=> (S)-Malate. (S)-Malate + NAD+ <=> Oxaloacetate + NADH + H+ (R00342, EC 1.1.1.37). Catalysed by malate dehydrogenase: mdh (E2E27_09680).

CAM (Crassulacean acid metabolism), light (module M00169, complete in this genome)
Step 1: (S)-Malate <=> Pyruvate + CO2. (S)-Malate + NADP+ <=> Pyruvate + CO2 + NADPH + H+ (R00216, EC 1.1.1.40). Catalysed by malate dehydrogenase (oxaloacetate-decarboxylating)(NADP+): E2E27_02470.
Step 2: Pyruvate <=> Phosphoenolpyruvate. ATP + Pyruvate + Orthophosphate <=> AMP + Phosphoenolpyruvate + Diphosphate (R00206, EC 2.7.9.1). Catalysed by pyruvate, orthophosphate dikinase: E2E27_11620.

3-Hydroxypropionate bi-cycle (module M00376, partly present)
Step 1: Acetyl-CoA <=> Malonyl-CoA. ATP + Acetyl-CoA + HCO3- <=> ADP + Orthophosphate + Malonyl-CoA (R00742, EC 6.4.1.2). Catalysed by acetyl-CoA carboxylase, biotin carboxylase subunit: accC (E2E27_14030); acetyl-CoA carboxylase carboxyl transferase subunit alpha: E2E27_13115, E2E27_15405; acetyl-CoA carboxylase carboxyl transferase subunit beta: E2E27_09965; acetyl-CoA carboxylase biotin carboxyl carrier protein: accB (E2E27_14025).
Step 2: Malonyl-CoA <=> 3-Oxopropanoate. 3-Oxopropanoate + CoA + NADP+ <=> Malonyl-CoA + NADPH + H+ (R00740, EC 1.2.1.75). Catalysed by malonyl-CoA reductase / 3-hydroxypropionate dehydrogenase (NADP+): E2E27_15410.
Step 3: 3-Oxopropanoate <=> 3-Hydroxypropanoate. 3-Hydroxypropanoate + NADP+ <=> 3-Oxopropanoate + NADPH + H+ (R09289, EC 1.1.1.298). Catalysed by malonyl-CoA reductase / 3-hydroxypropionate dehydrogenase (NADP+): E2E27_15410.
Step 4: 3-Hydroxypropanoate <=> 3-Hydroxypropionyl-CoA. 3-Hydroxypropionyl-CoA + Diphosphate + AMP <=> 3-Hydroxypropanoate + CoA + ATP (R09286, EC 6.2.1.36). Catalysed by acrylyl-CoA reductase (NADPH) / 3-hydroxypropionyl-CoA dehydratase / 3-hydroxypropionyl-CoA synthetase: E2E27_15415.
Step 5: 3-Hydroxypropionyl-CoA <=> Propenoyl-CoA. 3-Hydroxypropionyl-CoA <=> Propenoyl-CoA + H2O (R03045, EC 4.2.1.116, 4.2.1.17). Catalysed by enoyl-CoA hydratase: E2E27_01480; acrylyl-CoA reductase (NADPH) / 3-hydroxypropionyl-CoA dehydratase / 3-hydroxypropionyl-CoA synthetase: E2E27_15415.
Step 6: Propenoyl-CoA <=> Propanoyl-CoA. Propanoyl-CoA + NADP+ <=> Propenoyl-CoA + NADPH + H+ (R00919, EC 1.3.1.84). Catalysed by acrylyl-CoA reductase (NADPH) / 3-hydroxypropionyl-CoA dehydratase / 3-hydroxypropionyl-CoA synthetase: E2E27_15415.
Step 7: Propanoyl-CoA <=> (S)-Methylmalonyl-CoA. ATP + Propanoyl-CoA + HCO3- <=> ADP + Orthophosphate + (S)-Methylmalonyl-CoA (R01859, EC 6.4.1.3). Catalysed by propionyl-CoA carboxylase alpha subunit: E2E27_13155; propionyl-CoA carboxylase beta subunit: E2E27_13220.
Step 8: (S)-Methylmalonyl-CoA <=> (R)-Methylmalonyl-CoA. (R)-Methylmalonyl-CoA <=> (S)-Methylmalonyl-CoA (R02765, EC 5.1.99.1). Catalysed by methylmalonyl-CoA/ethylmalonyl-CoA epimerase: mce (E2E27_13210).
Step 9: (R)-Methylmalonyl-CoA <=> Succinyl-CoA (R00833, EC 5.4.99.2). Catalysed by methylmalonyl-CoA mutase: scpA (E2E27_13200).
Step 10: Succinyl-CoA <=> Succinate. Reaction R00406. No gene is listed for this step.
Step 11: Succinate <=> Fumarate. Quinone + Succinate <=> Hydroquinone + Fumarate (R02164, EC 1.3.5.1). Catalysed by succinate dehydrogenase flavoprotein subunit: E2E27_10470; succinate dehydrogenase iron-sulfur subunit: E2E27_10790; succinate dehydrogenase cytochrome b subunit: sdhC (E2E27_10460); succinate dehydrogenase membrane anchor subunit: sdhD (E2E27_10465).
Step 12: Fumarate <=> (S)-Malate. (S)-Malate <=> Fumarate + H2O (R01082, EC 4.2.1.2). Catalysed by fumarate hydratase, class II: fumC (E2E27_03090).
Step 13: (S)-Malate <=> L-Malyl-CoA. Reaction R00406. No gene is listed for this step.
Step 14: L-Malyl-CoA <=> Acetyl-CoA + Glyoxylate. Reaction R00473. No gene is listed for this step.
Step 15: From the product of step 6: Propanoyl-CoA <=> L-erythro-3-Methylmalyl-CoA. Reaction R00934. No gene is listed for this step.
Step 16: L-erythro-3-Methylmalyl-CoA <=> 2-Methylfumaryl-CoA. Reaction R05076. No gene is listed for this step.
Step 17: 2-Methylfumaryl-CoA <=> 3-Methylfumaryl-CoA (R09283, EC 5.4.1.3). Catalysed by 2-methylfumaryl-CoA isomerase: E2E27_01885.
Step 18: 3-Methylfumaryl-CoA <=> (3S)-Citramalyl-CoA. 3-Methylfumaryl-CoA + H2O <=> (3S)-Citramalyl-CoA (R09282, EC 4.2.1.153). Catalysed by 3-methylfumaryl-CoA hydratase: E2E27_01895.
Step 19: (3S)-Citramalyl-CoA <=> Acetyl-CoA + Pyruvate. Reaction R00237. No gene is listed for this step.

Reductive pentose phosphate cycle (Calvin cycle) (module M00165, partly present)
Step 1: CO2 + D-Ribulose 1,5-bisphosphate <=> 3-Phospho-D-glycerate. Reaction R00024. No gene is listed for this step.
Step 2: 3-Phospho-D-glycerate <=> 3-Phospho-D-glyceroyl phosphate. ATP + 3-Phospho-D-glycerate <=> ADP + 3-Phospho-D-glyceroyl phosphate (R01512, EC 2.7.2.3). Catalysed by phosphoglycerate kinase: E2E27_12855.
Step 3: 3-Phospho-D-glyceroyl phosphate <=> D-Glyceraldehyde 3-phosphate. D-Glyceraldehyde 3-phosphate + Orthophosphate + NAD+ <=> 3-Phospho-D-glyceroyl phosphate + NADH + H+ (R01061, EC 1.2.1.12). Catalysed by glyceraldehyde 3-phosphate dehydrogenase (phosphorylating): gap (E2E27_12860).
Step 4: D-Glyceraldehyde 3-phosphate <=> Glycerone phosphate (R01015, EC 5.3.1.1). Catalysed by triosephosphate isomerase (TIM): E2E27_11070.
Step 5: D-Glyceraldehyde 3-phosphate + Glycerone phosphate <=> D-Fructose 1,6-bisphosphate. D-Fructose 1,6-bisphosphate <=> Glycerone phosphate + D-Glyceraldehyde 3-phosphate (R01068, EC 4.1.2.13). Catalysed by fructose-bisphosphate aldolase, class I: E2E27_12840.
Step 6: D-Fructose 1,6-bisphosphate <=> D-Fructose 6-phosphate. D-Fructose 1,6-bisphosphate + H2O <=> D-Fructose 6-phosphate + Orthophosphate (R00762, EC 3.1.3.11). Catalysed by fructose-1,6-bisphosphatase II / sedoheptulose-1,7-bisphosphatase: glpX (E2E27_04055).
Step 7: D-Fructose 6-phosphate + D-Glyceraldehyde 3-phosphate <=> D-Erythrose 4-phosphate + D-Xylulose 5-phosphate. Reaction R01067 (tkt), as in step 1 of module M00007.
Step 8: D-Erythrose 4-phosphate + Glycerone phosphate <=> Sedoheptulose 1,7-bisphosphate. Sedoheptulose 1,7-bisphosphate <=> Glycerone phosphate + D-Erythrose 4-phosphate (R01829, EC 4.1.2.13). Catalysed by fructose-bisphosphate aldolase, class I: E2E27_12840.
Step 9: From the product of step 7: D-Erythrose 4-phosphate + D-Fructose 6-phosphate <=> Sedoheptulose 7-phosphate + D-Glyceraldehyde 3-phosphate. Reaction R08575 (fsa), as in step 2 of module M00007.
Step 10: From the product of step 8: Sedoheptulose 1,7-bisphosphate <=> Sedoheptulose 7-phosphate. Sedoheptulose 1,7-bisphosphate + H2O <=> Sedoheptulose 7-phosphate + Orthophosphate (R01845, EC 3.1.3.11, 3.1.3.37). Catalysed by fructose-1,6-bisphosphatase II / sedoheptulose-1,7-bisphosphatase: glpX.
Step 11: Sedoheptulose 7-phosphate + D-Glyceraldehyde 3-phosphate <=> D-Ribose 5-phosphate + D-Xylulose 5-phosphate. Reaction R01641 (tkt), as in step 3 of module M00007.
Step 12: D-Ribose 5-phosphate <=> D-Ribulose 5-phosphate. Reaction R01056 (rpiB), as in step 5 of module M00007.
Step 13: From the product of step 11: D-Xylulose 5-phosphate <=> D-Ribulose 5-phosphate. Reaction R01529 (E2E27_02765), as in step 4 of module M00007.
Step 14: D-Ribulose 5-phosphate <=> D-Ribulose 1,5-bisphosphate. Reaction R01523. No gene is listed for this step.

Pentose phosphate pathway (Pentose phosphate cycle) (module M00004, partly present)
Step 1: beta-D-Glucose 6-phosphate <=> D-Glucono-1,5-lactone 6-phosphate. Reaction R02736 (zwf), as in step 1 of module M00008. Alternatively: beta-D-Glucose 6-phosphate + NAD+ <=> D-Glucono-1,5-lactone 6-phosphate + NADH + H+ (R10907, EC 1.1.1.363). Catalysed by glucose-6-phosphate 1-dehydrogenase: zwf.
Step 2: D-Glucono-1,5-lactone 6-phosphate <=> 6-Phospho-D-gluconate. Reaction R02035 (E2E27_17145), as in step 2 of module M00008.
Step 3: 6-Phospho-D-gluconate <=> D-Ribulose 5-phosphate. Reaction R01528 or R10221. No gene is listed for this step.
Step 4: D-Ribulose 5-phosphate <=> D-Xylulose 5-phosphate. Reaction R01529 (E2E27_02765), as in step 4 of module M00007.
Step 5: From the product of step 3: D-Ribulose 5-phosphate <=> D-Ribose 5-phosphate. Reaction R01056 (rpiB), as in step 5 of module M00007.
Step 6: D-Ribose 5-phosphate + D-Xylulose 5-phosphate <=> Sedoheptulose 7-phosphate + D-Glyceraldehyde 3-phosphate. Reaction R01641 (tkt), as in step 3 of module M00007.
Step 7: Sedoheptulose 7-phosphate + D-Glyceraldehyde 3-phosphate <=> D-Erythrose 4-phosphate + D-Fructose 6-phosphate. Reaction R08575 (fsa), as in step 2 of module M00007.
Step 8: D-Erythrose 4-phosphate + D-Xylulose 5-phosphate <=> D-Fructose 6-phosphate + D-Glyceraldehyde 3-phosphate. Reaction R01067 (tkt), as in step 1 of module M00007.
Step 9: D-Fructose 6-phosphate <=> alpha-D-Glucose 6-phosphate. alpha-D-Glucose 6-phosphate <=> D-Fructose 6-phosphate (R13199, EC 5.3.1.9). Catalysed by glucose-6-phosphate isomerase: E2E27_13250.
Step 10: alpha-D-Glucose 6-phosphate <=> beta-D-Glucose 6-phosphate (R02739, EC 5.3.1.9). Catalysed by glucose-6-phosphate isomerase: E2E27_13250.

Reductive citrate cycle (Arnon-Buchanan cycle) (module M00173, partly present)
Step 1: Acetyl-CoA <=> Pyruvate. Reaction R01196 or R10866. No gene is listed for this step.
Step 2: Pyruvate <=> Phosphoenolpyruvate. Reaction R00206 (E2E27_11620), as in step 2 of module M00169.
Step 3: Phosphoenolpyruvate <=> Oxaloacetate. Reaction R00345 (E2E27_16140), as in step 1 of module M00168.
Step 4: Oxaloacetate <=> (S)-Malate. Reaction R00342 (mdh), as in step 2 of module M00168.
Step 5: (S)-Malate <=> Fumarate. Reaction R01082 (fumC), as in step 12 of module M00376.
Step 6: Fumarate <=> Succinate. Reaction R02164 (E2E27_10470, E2E27_10790, sdhC, sdhD), as in step 11 of module M00376.
Step 7: Succinate <=> Succinyl-CoA. ATP + Succinate + CoA <=> ADP + Orthophosphate + Succinyl-CoA (R00405, EC 6.2.1.5). Catalysed by succinyl-CoA synthetase alpha subunit: sucD (E2E27_09670); succinyl-CoA synthetase beta subunit: sucC (E2E27_03600).
Step 8: Succinyl-CoA <=> 2-Oxoglutarate. Reaction R01197. No gene is listed for this step.
Step 9: 2-Oxoglutarate <=> Isocitrate. Isocitrate + NADP+ <=> 2-Oxoglutarate + CO2 + NADPH + H+ (R00267, EC 1.1.1.42). Catalysed by isocitrate dehydrogenase: E2E27_09880.
Step 10: Isocitrate <=> cis-Aconitate. Isocitrate <=> cis-Aconitate + H2O (R01900, EC 4.2.1.3). Catalysed by aconitate hydratase A / 2-methylisocitrate dehydratase: acnA (E2E27_00890).
Step 11: cis-Aconitate <=> Citrate. Citrate <=> cis-Aconitate + H2O (R01325, EC 4.2.1.3). Catalysed by aconitate hydratase A / 2-methylisocitrate dehydratase: acnA.
Step 12: Citrate <=> (3S)-Citryl-CoA. Reaction R01322. No gene is listed for this step.
Step 13: (3S)-Citryl-CoA <=> Oxaloacetate + Acetyl-CoA. Reaction R00354. No gene is listed for this step.

Ethylmalonyl pathway (module M00373, partly present)
Step 1: Acetyl-CoA <=> Acetoacetyl-CoA. 2 Acetyl-CoA <=> CoA + Acetoacetyl-CoA (R00238, EC 2.3.1.16, 2.3.1.9). Catalysed by acetyl-CoA C-acetyltransferase: E2E27_01140, E2E27_01145, E2E27_01890, E2E27_10290, E2E27_10865, E2E27_15890.
Step 2: Acetoacetyl-CoA <=> (R)-3-Hydroxybutanoyl-CoA. (R)-3-Hydroxybutanoyl-CoA + NADP+ <=> Acetoacetyl-CoA + NADPH + H+ (R01977, EC 1.1.1.36). Catalysed by acetoacetyl-CoA reductase: phbB (E2E27_03960).
Step 3: (R)-3-Hydroxybutanoyl-CoA <=> Crotonoyl-CoA. Reaction R03027. No gene is listed for this step.
Step 4: Crotonoyl-CoA <=> (2S)-Ethylmalonyl-CoA. Reaction R09291. No gene is listed for this step.
Step 5: (2S)-Ethylmalonyl-CoA <=> (2R)-Ethylmalonyl-CoA (R09979, EC 5.1.99.1). Catalysed by methylmalonyl-CoA/ethylmalonyl-CoA epimerase: mce.
Step 6: (2R)-Ethylmalonyl-CoA <=> (2S)-Methylsuccinyl-CoA. Reaction R09292. No gene is listed for this step.
Step 7: (2S)-Methylsuccinyl-CoA <=> 2-Methylfumaryl-CoA. (2S)-Methylsuccinyl-CoA + Electron-transferring flavoprotein <=> 2-Methylfumaryl-CoA + Reduced electron-transferring flavoprotein (R09293, EC 1.3.8.12). Catalysed by (2S)-methylsuccinyl-CoA dehydrogenase: E2E27_09260.
Step 8: 2-Methylfumaryl-CoA <=> L-erythro-3-Methylmalyl-CoA. Reaction R05076. No gene is listed for this step.
Step 9: L-erythro-3-Methylmalyl-CoA <=> Propanoyl-CoA + Glyoxylate. Reaction R00934. No gene is listed for this step.
Step 10: Glyoxylate <=> L-Malyl-CoA. Reaction R00473. No gene is listed for this step.
Step 11: L-Malyl-CoA <=> (S)-Malate. Reaction R10612. No gene is listed for this step.
Step 12: From the product of step 9: Propanoyl-CoA <=> (S)-Methylmalonyl-CoA. Reaction R01859 (E2E27_13155, E2E27_13220), as in step 7 of module M00376.
Step 13: (S)-Methylmalonyl-CoA <=> (R)-Methylmalonyl-CoA. Reaction R02765 (mce), as in step 8 of module M00376.
Step 14: (R)-Methylmalonyl-CoA <=> Succinyl-CoA. Reaction R00833 (scpA), as in step 9 of module M00376.

Formaldehyde assimilation, serine pathway (module M00346, partly present)
Step 1: Glycine <=> L-Serine. 5,10-Methylenetetrahydrofolate + Glycine + H2O <=> Tetrahydrofolate + L-Serine (R00945, EC 2.1.2.1). Catalysed by glycine hydroxymethyltransferase: E2E27_12355.
Step 2: L-Serine <=> Hydroxypyruvate. Reaction R00588. No gene is listed for this step.
Step 3: Hydroxypyruvate <=> D-Glycerate. D-Glycerate + NAD+ <=> Hydroxypyruvate + NADH + H+ (R01388, EC 1.1.1.26). Catalysed by glyoxylate reductase: E2E27_10855.
Step 4: D-Glycerate <=> 2-Phospho-D-glycerate. D-Glycerate + ATP <=> 2-Phospho-D-glycerate + ADP (R08572, EC 2.7.1.165). Catalysed by glycerate 2-kinase: E2E27_18070.
Step 5: 2-Phospho-D-glycerate <=> Phosphoenolpyruvate. 2-Phospho-D-glycerate <=> Phosphoenolpyruvate + H2O (R00658, EC 4.2.1.11). Catalysed by enolase 1/2/3: E2E27_12265.
Step 6: Phosphoenolpyruvate <=> Oxaloacetate. Reaction R00345 (E2E27_16140), as in step 1 of module M00168.
Step 7: Oxaloacetate <=> (S)-Malate. Reaction R00342 (mdh), as in step 2 of module M00168.
Step 8: (S)-Malate <=> L-Malyl-CoA. Reaction R01256. No gene is listed for this step.
Step 9: L-Malyl-CoA <=> Glyoxylate. Reaction R00473. No gene is listed for this step.
Step 10: Glyoxylate <=> Glycine. Reaction R00588. No gene is listed for this step.

Assimilatory sulfate reduction, sulfate => H2S (module M00176, partly present)
Step 1: Sulfate <=> Adenylyl sulfate. ATP + Sulfate <=> Diphosphate + Adenylyl sulfate (R00529, EC 2.7.7.4). Catalysed by bifunctional enzyme CysN/CysC: cysN (E2E27_01450), cysN (E2E27_05545); sulfate adenylyltransferase subunit 2: cysD (E2E27_01445), cysD (E2E27_05540).
Step 2: Adenylyl sulfate <=> 3'-Phosphoadenylyl sulfate. ATP + Adenylyl sulfate <=> ADP + 3'-Phosphoadenylyl sulfate (R00509, EC 2.7.1.25). Catalysed by bifunctional enzyme CysN/CysC: cysN.
Step 3: 3'-Phosphoadenylyl sulfate <=> Sulfite. Thioredoxin + 3'-Phosphoadenylyl sulfate <=> Thioredoxin disulfide + Sulfite + Adenosine 3',5'-bisphosphate (R02021, EC 1.8.4.8). Catalysed by phosphoadenosine phosphosulfate reductase: E2E27_15470.
Step 4: Sulfite <=> Hydrogen sulfide. Hydrogen sulfide + 3 NADP+ + 3 H2O <=> Sulfite + 3 NADPH + 3 H+ (R00858, EC 1.8.1.2). Catalysed by sulfite reductase (NADPH) hemoprotein beta-component: E2E27_15460.

Galacturonate degradation, bacteria, galacturonate => pyruvate + glyceraldehyde-3P (module M00631, partly present)
Step 1: D-Galacturonate <=> D-Tagaturonate (R01983, EC 5.3.1.12). Catalysed by glucuronate isomerase: uxaC (E2E27_02685).
Step 2: D-Tagaturonate <=> D-Altronate. Reaction R02555. No gene is listed for this step.
Step 3: D-Altronate <=> 2-Dehydro-3-deoxy-D-gluconate. Reaction R01540. No gene is listed for this step.
Step 4: 2-Dehydro-3-deoxy-D-gluconate <=> 2-Dehydro-3-deoxy-6-phospho-D-gluconate. ATP + 2-Dehydro-3-deoxy-D-gluconate <=> ADP + 2-Dehydro-3-deoxy-6-phospho-D-gluconate (R01541, EC 2.7.1.45). Catalysed by 2-dehydro-3-deoxygluconokinase: E2E27_02595, E2E27_13395.
Step 5: 2-Dehydro-3-deoxy-6-phospho-D-gluconate <=> Pyruvate + D-Glyceraldehyde 3-phosphate. Reaction R05605 (eda), as in step 4 of module M00008.

Phthalate degradation, phthalate => protocatechuate (module M00623, partly present)
Step 1: Phthalate <=> cis-4,5-Dihydroxycyclohexa-1(6),2-diene-1,2-dicarboxylate. Phthalate + Oxygen + NADH + H+ <=> cis-4,5-Dihydroxycyclohexa-1(6),2-diene-1,2-dicarboxylate + NAD+ (R03630, EC 1.14.12.7). Catalysed by phthalate 4,5-dioxygenase: E2E27_18200.
Step 2: cis-4,5-Dihydroxycyclohexa-1(6),2-diene-1,2-dicarboxylate <=> 4,5-Dihydroxyphthalate. cis-4,5-Dihydroxycyclohexa-1(6),2-diene-1,2-dicarboxylate + NAD+ <=> 4,5-Dihydroxyphthalate + NADH + H+ (R05275, EC 1.3.1.64). Catalysed by phthalate 4,5-cis-dihydrodiol dehydrogenase: E2E27_18195.
Step 3: 4,5-Dihydroxyphthalate <=> 3,4-Dihydroxybenzoate. 4,5-Dihydroxyphthalate <=> 3,4-Dihydroxybenzoate + CO2 (R01635, EC 4.1.1.55). Catalysed by 4,5-dihydroxyphthalate decarboxylase: E2E27_18190.

Further reactions
Crotonoyl-CoA <=> (S)-3-Hydroxybutanoyl-CoA. (S)-3-Hydroxybutanoyl-CoA <=> Crotonoyl-CoA + H2O (R03026, EC 4.2.1.17). Catalysed by enoyl-CoA hydratase: E2E27_01480.
2-Hydroxy-2,4-pentadienoate <=> 4-Hydroxy-2-oxopentanoate. 2-Hydroxy-2,4-pentadienoate + H2O <=> 4-Hydroxy-2-oxopentanoate (R02601, EC 4.2.1.80). Catalysed by 2-keto-4-pentenoate hydratase: E2E27_02070.
Oxaloacetate + Acetyl-CoA <=> Citrate. Citrate + CoA <=> Acetyl-CoA + H2O + Oxaloacetate (R00351, EC 2.3.3.1). Catalysed by citrate synthase: E2E27_06175, E2E27_11005.
Isocitrate <=> Oxalosuccinate. Isocitrate + NADP+ <=> Oxalosuccinate + NADPH + H+ (R01899, EC 1.1.1.42). Catalysed by isocitrate dehydrogenase: E2E27_09880.
Oxalosuccinate <=> 2-Oxoglutarate. Oxalosuccinate <=> 2-Oxoglutarate + CO2 (R00268, EC 1.1.1.42). Catalysed by isocitrate dehydrogenase: E2E27_09880.
2-Oxoglutarate <=> L-Glutamate. L-Glutamate + NADP+ + H2O <=> 2-Oxoglutarate + Ammonia + NADPH + H+ (R00248, EC 1.4.1.13, 1.4.1.3, 1.4.1.4). Catalysed by glutamate dehydrogenase (NAD(P)+): E2E27_04585; glutamate dehydrogenase (NADP+): E2E27_16035; glutamate synthase (NADPH) large chain: gltB (E2E27_10320); glutamate synthase (NADPH) small chain: E2E27_10325.
5-Oxopentanoate <=> Glutarate. 5-Oxopentanoate + NAD+ + H2O <=> Glutarate + NADH + H+ (R02401, EC 1.2.1.20). Catalysed by succinate-semialdehyde dehydrogenase / glutarate-semialdehyde dehydrogenase: E2E27_08395, E2E27_15875.
trans-Cinnamate <=> cis-3-(3-Carboxyethenyl)-3,5-cyclohexadiene-1,2-diol. trans-Cinnamate + Oxygen + NADH + H+ <=> cis-3-(3-Carboxyethenyl)-3,5-cyclohexadiene-1,2-diol + NAD+ (R06783, EC 1.14.12.19). Catalysed by 3-phenylpropionate/trans-cinnamate dioxygenase ferredoxin reductase component: E2E27_02890.
2-(1,2-Epoxy-1,2-dihydrophenyl)acetyl-CoA <=> 2-Oxepin-2(3H)-ylideneacetyl-CoA (R09837, EC 5.3.3.18). Catalysed by 2-(1,2-epoxy-1,2-dihydrophenyl)acetyl-CoA isomerase: E2E27_13205.
3-Oxo-5,6-dehydrosuberyl-CoA <=> 5-Carboxy-2-pentenoyl-CoA. 3-Oxo-5,6-dehydrosuberyl-CoA + CoA <=> 5-Carboxy-2-pentenoyl-CoA + Acetyl-CoA (R09839, EC 2.3.1.223). Catalysed by 2-(1,2-epoxy-1,2-dihydrophenyl)acetyl-CoA isomerase: E2E27_13205.
5-Carboxy-2-pentenoyl-CoA <=> (3S)-3-Hydroxyadipyl-CoA. 5-Carboxy-2-pentenoyl-CoA + H2O <=> (3S)-3-Hydroxyadipyl-CoA (R06942, EC 4.2.1.17). Catalysed by enoyl-CoA hydratase: E2E27_01480.
(3S)-3-Hydroxyadipyl-CoA <=> 3-Oxoadipyl-CoA. (3S)-3-Hydroxyadipyl-CoA + NAD+ <=> 3-Oxoadipyl-CoA + NADH + H+ (R06941, EC 1.1.1.157). Catalysed by 3-hydroxybutyryl-CoA dehydrogenase: E2E27_02450.
3-Oxoadipyl-CoA <=> Succinyl-CoA. Succinyl-CoA + Acetyl-CoA <=> CoA + 3-Oxoadipyl-CoA (R00829, EC 2.3.1.16). Catalysed by acetyl-CoA acyltransferase: E2E27_10290, E2E27_15890.
Acetate <=> Acetyl-CoA. ATP + Acetate + CoA <=> AMP + Diphosphate + Acetyl-CoA (R00235, EC 6.2.1.1). Catalysed by acetyl-CoA synthetase: acs (E2E27_15965).
10-Formyltetrahydrofolate <=> 5,10-Methenyltetrahydrofolate. 5,10-Methenyltetrahydrofolate + H2O <=> 10-Formyltetrahydrofolate + H+ (R01655, EC 3.5.4.9). Catalysed by methylenetetrahydrofolate dehydrogenase (NADP+) / methenyltetrahydrofolate cyclohydrolase: folD (E2E27_05295).
5,10-Methenyltetrahydrofolate <=> 5,10-Methylenetetrahydrofolate. 5,10-Methylenetetrahydrofolate + NADP+ <=> 5,10-Methenyltetrahydrofolate + NADPH (R01220, EC 1.5.1.5). Catalysed by methylenetetrahydrofolate dehydrogenase (NADP+) / methenyltetrahydrofolate cyclohydrolase: folD.
5,10-Methylenetetrahydrofolate <=> 5-Methyltetrahydrofolate. 5-Methyltetrahydrofolate + NAD+ <=> 5,10-Methylenetetrahydrofolate + NADH + H+ (R07168, EC 1.5.1.54). Catalysed by methylenetetrahydrofolate reductase (NADH): metF (E2E27_06090).
Maleamate <=> Maleic acid. Maleic acid + Ammonia <=> Maleamate + H2O (R03540, EC 3.5.1.107). Catalysed by maleamate amidohydrolase: E2E27_08220.
(2R)-3-Sulfolactate <=> 3-Sulfopyruvate. (2R)-3-Sulfolactate + NAD+ <=> 3-Sulfopyruvate + NADH + H+ (R07136, EC 1.1.1.37). Catalysed by malate dehydrogenase: mdh.
L-Aspartate <=> 4-Phospho-L-aspartate. ATP + L-Aspartate <=> ADP + 4-Phospho-L-aspartate (R00480, EC 2.7.2.4). Catalysed by aspartate kinase: E2E27_01595.
4-Phospho-L-aspartate <=> L-Aspartate 4-semialdehyde. L-Aspartate 4-semialdehyde + Orthophosphate + NADP+ <=> 4-Phospho-L-aspartate + NADPH + H+ (R02291, EC 1.2.1.11). Catalysed by aspartate-semialdehyde dehydrogenase: E2E27_10160.
3-Oxopropanoate <=> Acetyl-CoA. 3-Oxopropanoate + CoA + NAD+ <=> Acetyl-CoA + CO2 + NADH + H+ (R00705, EC 1.2.1.18, 1.2.1.27). Catalysed by malonate-semialdehyde dehydrogenase (acetylating) / methylmalonate-semialdehyde dehydrogenase: E2E27_06160.
3-Oxopropanoate <=> Acetyl-CoA. 3-Oxopropanoate + CoA + NADP+ <=> Acetyl-CoA + CO2 + NADPH + H+ (R00706, EC 1.2.1.18). Catalysed by malonate-semialdehyde dehydrogenase (acetylating) / methylmalonate-semialdehyde dehydrogenase: E2E27_06160.
Oxaloacetate <=> Phosphoenolpyruvate. ATP + Oxaloacetate <=> ADP + Phosphoenolpyruvate + CO2 (R00341, EC 4.1.1.49). Catalysed by phosphoenolpyruvate carboxykinase (ATP): E2E27_15015.
3-(Methylthio)propanoyl-CoA <=> 3-(Methylthio)acryloyl-CoA. 3-(Methylthio)propanoyl-CoA + Acceptor <=> 3-(Methylthio)acryloyl-CoA + Reduced acceptor (R11130, EC 1.3.99.41). Catalysed by 3-(methylsulfanyl)propanoyl-CoA dehydrogenase: E2E27_03285, E2E27_11595.
(Z)-But-2-ene-1,2,3-tricarboxylate <=> (2S,3R)-3-Hydroxybutane-1,2,3-tricarboxylate. (2S,3R)-3-Hydroxybutane-1,2,3-tricarboxylate <=> (Z)-But-2-ene-1,2,3-tricarboxylate + H2O (R04425, EC 4.2.1.99). Catalysed by aconitate hydratase A / 2-methylisocitrate dehydratase: acnA.
Glycolate <=> Glyoxylate. Glycolate + NAD+ <=> Glyoxylate + NADH + H+ (R00717, EC 1.1.1.26). Catalysed by glyoxylate reductase: E2E27_10855.
Fumarate + Acetoacetate <=> 4-Fumarylacetoacetate. Acetoacetate + Fumarate <=> 4-Fumarylacetoacetate + H2O (R01364, EC 3.7.1.2). Catalysed by fumarylacetoacetate (FAA) hydrolase: E2E27_08400.
(S)-Malate <=> Glyoxylate. (S)-Malate + CoA <=> Acetyl-CoA + H2O + Glyoxylate (R00472, EC 2.3.3.9). Catalysed by malate synthase: E2E27_08655.
Pyruvate <=> Phosphoenolpyruvate. ATP + Pyruvate <=> ADP + Phosphoenolpyruvate (R00200, EC 2.7.1.40). Catalysed by pyruvate kinase: pyk (E2E27_01530).
Pyruvate <=> Acetyl-CoA. Pyruvate + CoA + NAD+ <=> Acetyl-CoA + CO2 + NADH + H+ (R00209, EC 1.2.1.104). Catalysed by pyruvate dehydrogenase E1 component subunit alpha: pdhA (E2E27_11125); pyruvate dehydrogenase E1 component subunit beta: E2E27_11130; dihydrolipoyl dehydrogenase: lpdA (E2E27_09655), lpdA (E2E27_11305), E2E27_15125; pyruvate dehydrogenase E2 component (dihydrolipoyllysine-residue acetyltransferase): E2E27_11320.
Succinate semialdehyde <=> Succinate. Succinate semialdehyde + NAD+ + H2O <=> Succinate + NADH + H+ (R00713, EC 1.2.1.16). Catalysed by succinate-semialdehyde dehydrogenase / glutarate-semialdehyde dehydrogenase: E2E27_08395, E2E27_15875.
Succinate semialdehyde <=> Succinate. Succinate semialdehyde + NADP+ + H2O <=> Succinate + NADPH + H+ (R00714, EC 1.2.1.16, 1.2.1.79). Catalysed by succinate-semialdehyde dehydrogenase / glutarate-semialdehyde dehydrogenase: E2E27_08395, E2E27_15875.
(S)-3-Hydroxybutanoyl-CoA <=> Acetoacetyl-CoA. (S)-3-Hydroxybutanoyl-CoA + NADP+ <=> Acetoacetyl-CoA + NADPH + H+ (R01976, EC 1.1.1.157). Catalysed by 3-hydroxybutyryl-CoA dehydrogenase: E2E27_02450.
